A KEGG organism pathway
Organism: Rickettsia oklahomensis (Prokaryotes > Bacteria > Alphaproteobacteria > Rickettsia)
Derived from the reference map by orthology, which does not show that the pathway is active here.
Only part of this genome's gene assignments is listed here. (part 1 of 2)

## Reaction sequence 1 (genes listed for only part of it)
(1) Acetyl-[acyl-carrier protein] + Malonyl-[acyl-carrier protein] <=> Acetoacetyl-[acp]. Acetyl-[acyl-carrier protein] + Malonyl-[acyl-carrier protein] <=> Acetoacetyl-[acp] + CO2 + Acyl-carrier protein (R04355, EC 2.3.1.179). Catalysed by 3-oxoacyl-[acyl-carrier-protein] synthase II: fabF (AAGW17_00830).
(2) Acetoacetyl-[acp] <=> (3R)-3-Hydroxybutanoyl-[acyl-carrier protein]. Reaction R04533.
(3) (3R)-3-Hydroxybutanoyl-[acyl-carrier protein] <=> But-2-enoyl-[acyl-carrier protein]. (3R)-3-Hydroxybutanoyl-[acyl-carrier protein] <=> But-2-enoyl-[acyl-carrier protein] + H2O (R04428, EC 4.2.1.59). Catalysed by 3-hydroxyacyl-[acyl-carrier-protein] dehydratase: fabZ (AAGW17_01580).
(4) But-2-enoyl-[acyl-carrier protein] <=> Butyryl-[acp]. Butyryl-[acp] + NAD+ <=> But-2-enoyl-[acyl-carrier protein] + NADH + H+ (R04429, EC 1.3.1.9). Catalysed by enoyl-[acyl-carrier protein] reductase I: fabI (AAGW17_03575). Alternatively: Butyryl-[acp] + NADP+ <=> But-2-enoyl-[acyl-carrier protein] + NADPH + H+ (R04430, EC 1.3.1.10). Catalysed by enoyl-[acyl-carrier protein] reductase I: fabI.
(5) Butyryl-[acp] + Malonyl-[acyl-carrier protein] <=> 3-Oxohexanoyl-[acp]. Butyryl-[acp] + Malonyl-[acyl-carrier protein] <=> 3-Oxohexanoyl-[acp] + CO2 + Acyl-carrier protein (R04952, EC 2.3.1.179). Catalysed by 3-oxoacyl-[acyl-carrier-protein] synthase II: fabF.
(6) 3-Oxohexanoyl-[acp] <=> (3R)-3-Hydroxyhexanoyl-[acyl-carrier protein]. Reaction R04953.
(7) (3R)-3-Hydroxyhexanoyl-[acyl-carrier protein] <=> trans-Hex-2-enoyl-[acp]. (3R)-3-Hydroxyhexanoyl-[acyl-carrier protein] <=> trans-Hex-2-enoyl-[acp] + H2O (R04954, EC 4.2.1.59). Catalysed by 3-hydroxyacyl-[acyl-carrier-protein] dehydratase: fabZ.
(8) trans-Hex-2-enoyl-[acp] <=> Hexanoyl-[acp]. Hexanoyl-[acp] + NAD+ <=> trans-Hex-2-enoyl-[acp] + NADH + H+ (R04955, EC 1.3.1.9). Catalysed by enoyl-[acyl-carrier protein] reductase I: fabI. Alternatively: Hexanoyl-[acp] + NADP+ <=> trans-Hex-2-enoyl-[acp] + NADPH + H+ (R04956, EC 1.3.1.10). Catalysed by enoyl-[acyl-carrier protein] reductase I: fabI.
(9) Hexanoyl-[acp] + Malonyl-[acyl-carrier protein] <=> 3-Oxooctanoyl-[acp]. Hexanoyl-[acp] + Malonyl-[acyl-carrier protein] <=> 3-Oxooctanoyl-[acp] + CO2 + Acyl-carrier protein (R04957, EC 2.3.1.179). Catalysed by 3-oxoacyl-[acyl-carrier-protein] synthase II: fabF.
(10) 3-Oxooctanoyl-[acp] <=> (3R)-3-Hydroxyoctanoyl-[acyl-carrier protein]. Reaction R04536.
(11) (3R)-3-Hydroxyoctanoyl-[acyl-carrier protein] <=> trans-Oct-2-enoyl-[acp]. (3R)-3-Hydroxyoctanoyl-[acyl-carrier protein] <=> trans-Oct-2-enoyl-[acp] + H2O (R04537, EC 4.2.1.59). Catalysed by 3-hydroxyacyl-[acyl-carrier-protein] dehydratase: fabZ.
(12) trans-Oct-2-enoyl-[acp] <=> Octanoyl-[acp]. Octanoyl-[acp] + NAD+ <=> trans-Oct-2-enoyl-[acp] + NADH + H+ (R04958, EC 1.3.1.9). Catalysed by enoyl-[acyl-carrier protein] reductase I: fabI. Alternatively: Octanoyl-[acp] + NADP+ <=> trans-Oct-2-enoyl-[acp] + NADPH + H+ (R04959, EC 1.3.1.10). Catalysed by enoyl-[acyl-carrier protein] reductase I: fabI.
(13) Octanoyl-[acp] + Malonyl-[acyl-carrier protein] <=> 3-Oxodecanoyl-[acp]. Octanoyl-[acp] + Malonyl-[acyl-carrier protein] <=> 3-Oxodecanoyl-[acp] + CO2 + Acyl-carrier protein (R04960, EC 2.3.1.179). Catalysed by 3-oxoacyl-[acyl-carrier-protein] synthase II: fabF.
(14) 3-Oxodecanoyl-[acp] <=> (3R)-3-Hydroxydecanoyl-[acyl-carrier protein]. Reaction R04534.
(15) (3R)-3-Hydroxydecanoyl-[acyl-carrier protein] <=> trans-Dec-2-enoyl-[acp]. (3R)-3-Hydroxydecanoyl-[acyl-carrier protein] <=> trans-Dec-2-enoyl-[acp] + H2O (R04535, EC 4.2.1.59). Catalysed by 3-hydroxyacyl-[acyl-carrier-protein] dehydratase: fabZ.
(16) trans-Dec-2-enoyl-[acp] <=> Decanoyl-[acp]. Decanoyl-[acp] + NAD+ <=> trans-Dec-2-enoyl-[acp] + NADH + H+ (R04961, EC 1.3.1.9). Catalysed by enoyl-[acyl-carrier protein] reductase I: fabI. Alternatively: Decanoyl-[acp] + NADP+ <=> trans-Dec-2-enoyl-[acp] + NADPH + H+ (R04962, EC 1.3.1.10). Catalysed by enoyl-[acyl-carrier protein] reductase I: fabI.
(17) Decanoyl-[acp] + Malonyl-[acyl-carrier protein] <=> 3-Oxododecanoyl-[acp]. Decanoyl-[acp] + Malonyl-[acyl-carrier protein] <=> 3-Oxododecanoyl-[acp] + CO2 + Acyl-carrier protein (R04963, EC 2.3.1.179). Catalysed by 3-oxoacyl-[acyl-carrier-protein] synthase II: fabF.
(18) 3-Oxododecanoyl-[acp] <=> (3R)-3-Hydroxydodecanoyl-[acyl-carrier protein]. Reaction R04964.
(19) (3R)-3-Hydroxydodecanoyl-[acyl-carrier protein] <=> trans-Dodec-2-enoyl-[acp]. (3R)-3-Hydroxydodecanoyl-[acyl-carrier protein] <=> trans-Dodec-2-enoyl-[acp] + H2O (R04965, EC 4.2.1.59). Catalysed by 3-hydroxyacyl-[acyl-carrier-protein] dehydratase: fabZ.
(20) trans-Dodec-2-enoyl-[acp] <=> Dodecanoyl-[acyl-carrier protein]. Dodecanoyl-[acyl-carrier protein] + NAD+ <=> trans-Dodec-2-enoyl-[acp] + NADH + H+ (R04724, EC 1.3.1.9). Catalysed by enoyl-[acyl-carrier protein] reductase I: fabI. Alternatively: Dodecanoyl-[acyl-carrier protein] + NADP+ <=> trans-Dodec-2-enoyl-[acp] + NADPH + H+ (R04725, EC 1.3.1.10). Catalysed by enoyl-[acyl-carrier protein] reductase I: fabI.
(21) Dodecanoyl-[acyl-carrier protein] + Malonyl-[acyl-carrier protein] <=> 3-Oxotetradecanoyl-[acp]. Dodecanoyl-[acyl-carrier protein] + Malonyl-[acyl-carrier protein] <=> 3-Oxotetradecanoyl-[acp] + CO2 + Acyl-carrier protein (R04726, EC 2.3.1.179). Catalysed by 3-oxoacyl-[acyl-carrier-protein] synthase II: fabF.
(22) 3-Oxotetradecanoyl-[acp] <=> (3R)-3-Hydroxytetradecanoyl-[acyl-carrier protein]. Reaction R04566.
(23) (3R)-3-Hydroxytetradecanoyl-[acyl-carrier protein] <=> trans-Tetradec-2-enoyl-[acp]. (3R)-3-Hydroxytetradecanoyl-[acyl-carrier protein] <=> trans-Tetradec-2-enoyl-[acp] + H2O (R04568, EC 4.2.1.59). Catalysed by 3-hydroxyacyl-[acyl-carrier-protein] dehydratase: fabZ.
(24) trans-Tetradec-2-enoyl-[acp] <=> Tetradecanoyl-[acp]. Tetradecanoyl-[acp] + NAD+ <=> trans-Tetradec-2-enoyl-[acp] + NADH + H+ (R04966, EC 1.3.1.9). Catalysed by enoyl-[acyl-carrier protein] reductase I: fabI. Alternatively: Tetradecanoyl-[acp] + NADP+ <=> trans-Tetradec-2-enoyl-[acp] + NADPH + H+ (R04967, EC 1.3.1.10). Catalysed by enoyl-[acyl-carrier protein] reductase I: fabI.
(25) Tetradecanoyl-[acp] + Malonyl-[acyl-carrier protein] <=> 3-Oxohexadecanoyl-[acp]. Tetradecanoyl-[acp] + Malonyl-[acyl-carrier protein] <=> 3-Oxohexadecanoyl-[acp] + CO2 + Acyl-carrier protein (R04968, EC 2.3.1.179). Catalysed by 3-oxoacyl-[acyl-carrier-protein] synthase II: fabF.
(26) 3-Oxohexadecanoyl-[acp] <=> (3R)-3-Hydroxypalmitoyl-[acyl-carrier protein]. Reaction R04543.
(27) (3R)-3-Hydroxypalmitoyl-[acyl-carrier protein] <=> trans-Hexadec-2-enoyl-[acp]. (3R)-3-Hydroxypalmitoyl-[acyl-carrier protein] <=> trans-Hexadec-2-enoyl-[acp] + H2O (R04544, EC 4.2.1.59). Catalysed by 3-hydroxyacyl-[acyl-carrier-protein] dehydratase: fabZ.
(28) trans-Hexadec-2-enoyl-[acp] <=> Hexadecanoyl-[acp]. Hexadecanoyl-[acp] + NAD+ <=> trans-Hexadec-2-enoyl-[acp] + NADH + H+ (R04969, EC 1.3.1.9). Catalysed by enoyl-[acyl-carrier protein] reductase I: fabI. Alternatively: Hexadecanoyl-[acp] + NADP+ <=> trans-Hexadec-2-enoyl-[acp] + NADPH + H+ (R04970, EC 1.3.1.10). Catalysed by enoyl-[acyl-carrier protein] reductase I: fabI.

## Reaction sequence 2 (genes listed for only part of it)
(1) GTP <=> Formamidopyrimidine nucleoside triphosphate. GTP + H2O <=> Formamidopyrimidine nucleoside triphosphate (R00428, EC 3.5.4.16). Catalysed by GTP cyclohydrolase IA: folE (AAGW17_03670).
(2) Formamidopyrimidine nucleoside triphosphate <=> 2,5-Diaminopyrimidine nucleoside triphosphate. Formamidopyrimidine nucleoside triphosphate + H2O <=> 2,5-Diaminopyrimidine nucleoside triphosphate + Formate (R05046, EC 3.5.4.16). Catalysed by GTP cyclohydrolase IA: folE.
(3) 2,5-Diaminopyrimidine nucleoside triphosphate <=> 2,5-Diamino-6-(5'-triphosphoryl-3',4'-trihydroxy-2'-oxopentyl)-amino-4-oxopyrimidine (R05048, EC 3.5.4.16). Catalysed by GTP cyclohydrolase IA: folE.
(4) 2,5-Diamino-6-(5'-triphosphoryl-3',4'-trihydroxy-2'-oxopentyl)-amino-4-oxopyrimidine <=> 7,8-Dihydroneopterin 3'-triphosphate. 7,8-Dihydroneopterin 3'-triphosphate + H2O <=> 2,5-Diamino-6-(5'-triphosphoryl-3',4'-trihydroxy-2'-oxopentyl)-amino-4-oxopyrimidine (R04639, EC 3.5.4.16). Catalysed by GTP cyclohydrolase IA: folE.
(5) 7,8-Dihydroneopterin 3'-triphosphate <=> 6-Carboxy-5,6,7,8-tetrahydropterin. 7,8-Dihydroneopterin 3'-triphosphate + H2O <=> 6-Carboxy-5,6,7,8-tetrahydropterin + Acetaldehyde + Triphosphate (R09959, EC 4.1.2.50). Catalysed by 6-pyruvoyltetrahydropterin/6-carboxytetrahydropterin synthase: AAGW17_02445.
(6) 6-Carboxy-5,6,7,8-tetrahydropterin <=> 7-Carboxy-7-carbaguanine. Reaction R10002.
(7) 7-Carboxy-7-carbaguanine <=> 7-Cyano-7-carbaguanine. 2 ATP + Ammonia + 7-Carboxy-7-carbaguanine <=> 2 AMP + 2 Diphosphate + 7-Cyano-7-carbaguanine (R09978, EC 6.3.4.20). Catalysed by 7-cyano-7-deazaguanine synthase: queC (AAGW17_00525).
(8) 7-Cyano-7-carbaguanine <=> 7-Aminomethyl-7-carbaguanine. 7-Aminomethyl-7-carbaguanine + 2 NADP+ <=> 7-Cyano-7-carbaguanine + 2 NADPH + 2 H+ (R07605, EC 1.7.1.13). Catalysed by 7-cyano-7-deazaguanine reductase: queF (AAGW17_01905).

## Reaction sequence 3 (genes listed for only part of it)
(1) 2-Oxoglutarate + Enzyme N6-(lipoyl)lysine => [Dihydrolipoyllysine-residue succinyltransferase] S-succinyldihydrolipoyllysine. Reaction R00621 then R03316 or R01700.
(2) [Dihydrolipoyllysine-residue succinyltransferase] S-succinyldihydrolipoyllysine => Succinyl-CoA + Enzyme N6-(dihydrolipoyl)lysine. Succinyl-CoA + Enzyme N6-(dihydrolipoyl)lysine <=> CoA + [Dihydrolipoyllysine-residue succinyltransferase] S-succinyldihydrolipoyllysine (R02570, EC 2.3.1.61). Catalysed by 2-oxoglutarate dehydrogenase E2 component (dihydrolipoamide succinyltransferase): odhB (AAGW17_02450).
(3) Enzyme N6-(dihydrolipoyl)lysine <=> Enzyme N6-(lipoyl)lysine. Enzyme N6-(dihydrolipoyl)lysine + NAD+ <=> Enzyme N6-(lipoyl)lysine + NADH + H+ (R07618, EC 1.8.1.4). Catalysed by dihydrolipoyl dehydrogenase: lpdA (AAGW17_01055), lpdA (AAGW17_04660).
(4) Succinyl-CoA <=> Succinate. ATP + Succinate + CoA <=> ADP + Orthophosphate + Succinyl-CoA (R00405, EC 6.2.1.5). Catalysed by succinyl-CoA synthetase alpha subunit: sucD (AAGW17_03945); succinyl-CoA synthetase beta subunit: sucC (AAGW17_03950).
(5) Succinate <=> Fumarate. Quinone + Succinate <=> Hydroquinone + Fumarate (R02164, EC 1.3.5.1). Catalysed by succinate dehydrogenase flavoprotein subunit: sdhA (AAGW17_02190); succinate dehydrogenase cytochrome b subunit: sdhC (AAGW17_02180); succinate dehydrogenase membrane anchor subunit: sdhD (AAGW17_02185).
(6) Fumarate <=> (S)-Malate. (S)-Malate <=> Fumarate + H2O (R01082, EC 4.2.1.2). Catalysed by fumarate hydratase, class II: fumC (AAGW17_00365).
(7) (S)-Malate <=> Oxaloacetate. (S)-Malate + NAD+ <=> Oxaloacetate + NADH + H+ (R00342, EC 1.1.1.37). Catalysed by malate dehydrogenase: mdh (AAGW17_03635).

## Reaction sequence 4 (genes listed for only part of it)
(1) UDP <=> dUDP. Reaction R02018.
(2) dUDP <=> dUTP. ATP + dUDP <=> ADP + dUTP (R02331, EC 2.7.4.6). Catalysed by nucleoside-diphosphate kinase: ndk (AAGW17_01815).
(3) dUTP <=> dUMP. dUTP + H2O <=> dUMP + Diphosphate (R02100, EC 3.6.1.23). Catalysed by dUTP diphosphatase: dut (AAGW17_03760).
(4) dUMP <=> dTMP. 5,10-Methylenetetrahydrofolate + dUMP + NADPH + H+ <=> Tetrahydrofolate + dTMP + NADP+ (R06613, EC 2.1.1.148). Catalysed by thymidylate synthase (FAD): thyX (AAGW17_03220).
(5) dTMP <=> dTDP. ATP + dTMP <=> ADP + dTDP (R02094, EC 2.7.4.9). Catalysed by dTMP kinase: tmk (AAGW17_00480).
(6) dTDP <=> dTTP. ATP + dTDP <=> ADP + dTTP (R02093, EC 2.7.4.6). Catalysed by nucleoside-diphosphate kinase: ndk.

## Reaction sequence 5
(1) Octanoyl-[acp] <=> [Lipoyl-carrier protein E2]-N6-octanoyl-L-lysine. Octanoyl-[acp] + Lipoyl-carrier protein E2 <=> [Lipoyl-carrier protein E2]-N6-octanoyl-L-lysine + Acyl-carrier protein (R12427, EC 2.3.1.181). Catalysed by lipoyl(octanoyl) transferase: lipB (AAGW17_01490).
(2) [Lipoyl-carrier protein E2]-N6-octanoyl-L-lysine <=> Enzyme N6-(dihydrolipoyl)lysine. [Lipoyl-carrier protein E2]-N6-octanoyl-L-lysine + [Fe-S] cluster scaffold protein carrying a [4Fe-4S]2+ cluster + 2 S-Adenosyl-L-methionine + 2 Reduced [2Fe-2S] ferredoxin + 8 H+ <=> Enzyme N6-(dihydrolipoyl)lysine + [Fe-S] cluster scaffold protein + 2 Hydrogen sulfide + 4 Fe2+ + 2 L-Methionine + 2 5'-Deoxyadenosine + 2 Oxidized [2Fe-2S] ferredoxin (R12423, EC 2.8.1.8). Catalysed by lipoyl synthase: lipA (AAGW17_00700).
(3) From the substrate of step 1: Octanoyl-[acp] <=> [Glycine cleavage system H]-N6-octanoyl-L-lysine. Octanoyl-[acp] + Glycine cleavage system H <=> [Glycine cleavage system H]-N6-octanoyl-L-lysine + Acyl-carrier protein (R12428, EC 2.3.1.181). Catalysed by lipoyl(octanoyl) transferase: lipB.
(4) [Glycine cleavage system H]-N6-octanoyl-L-lysine <=> Dihydrolipoylprotein. [Glycine cleavage system H]-N6-octanoyl-L-lysine + [Fe-S] cluster scaffold protein carrying a [4Fe-4S]2+ cluster + 2 S-Adenosyl-L-methionine + 2 Reduced [2Fe-2S] ferredoxin + 8 H+ <=> Dihydrolipoylprotein + [Fe-S] cluster scaffold protein + 2 Hydrogen sulfide + 4 Fe2+ + 2 L-Methionine + 2 5'-Deoxyadenosine + 2 Oxidized [2Fe-2S] ferredoxin (R12424, EC 2.8.1.8). Catalysed by lipoyl synthase: lipA.

## Reaction sequence 6 (genes listed for only part of it)
(1) Oxaloacetate + Acetyl-CoA <=> Citrate. Reaction R00351.
(2) Citrate <=> Isocitrate. Citrate <=> cis-Aconitate + H2O (R01325, EC 4.2.1.3). Catalysed by aconitate hydratase A / 2-methylisocitrate dehydratase: acnA (AAGW17_01025). Then: Isocitrate <=> cis-Aconitate + H2O (R01900, EC 4.2.1.3). Catalysed by aconitate hydratase A / 2-methylisocitrate dehydratase: acnA. Alternatively: Citrate <=> Isocitrate (R01324, EC 4.2.1.3). Catalysed by aconitate hydratase A / 2-methylisocitrate dehydratase: acnA.
(3) Isocitrate <=> 2-Oxoglutarate. Reaction R01899 then R00268 or R00267 or R00709.

## Reaction sequence 7 (genes listed for only part of it)
(1) UDP-N-acetyl-alpha-D-glucosamine <=> UDP-3-O-(3-hydroxytetradecanoyl)-N-acetylglucosamine. (3R)-3-Hydroxytetradecanoyl-[acyl-carrier protein] + UDP-N-acetyl-alpha-D-glucosamine <=> Acyl-carrier protein + UDP-3-O-(3-hydroxytetradecanoyl)-N-acetylglucosamine (R04567, EC 2.3.1.129). Catalysed by UDP-N-acetylglucosamine acyltransferase: lpxA (AAGW17_01575).
(2) UDP-3-O-(3-hydroxytetradecanoyl)-N-acetylglucosamine <=> UDP-3-O-(3-hydroxytetradecanoyl)-D-glucosamine. UDP-3-O-(3-hydroxytetradecanoyl)-N-acetylglucosamine + H2O <=> UDP-3-O-(3-hydroxytetradecanoyl)-D-glucosamine + Acetate (R04587, EC 3.5.1.108). Catalysed by UDP-3-O-[3-hydroxymyristoyl] N-acetylglucosamine deacetylase: lpxC (AAGW17_02970).
(3) UDP-3-O-(3-hydroxytetradecanoyl)-D-glucosamine <=> UDP-2,3-bis(3-hydroxytetradecanoyl)glucosamine. UDP-3-O-(3-hydroxytetradecanoyl)-D-glucosamine + (3R)-3-Hydroxytetradecanoyl-[acyl-carrier protein] <=> UDP-2,3-bis(3-hydroxytetradecanoyl)glucosamine + Acyl-carrier protein (R04550, EC 2.3.1.191). Catalysed by UDP-3-O-[3-hydroxymyristoyl] glucosamine N-acyltransferase: lpxD (AAGW17_01585).
(4) UDP-2,3-bis(3-hydroxytetradecanoyl)glucosamine <=> Lipid X. Reaction R04549.
(5) UDP-2,3-bis(3-hydroxytetradecanoyl)glucosamine + Lipid X <=> Lipid A disaccharide. UDP-2,3-bis(3-hydroxytetradecanoyl)glucosamine + Lipid X <=> UDP + Lipid A disaccharide (R04606, EC 2.4.1.182). Catalysed by lipid-A-disaccharide synthase: lpxB (AAGW17_03325).
(6) Lipid A disaccharide <=> 2,3,2'3'-Tetrakis(3-hydroxytetradecanoyl)-D-glucosaminyl-1,6-beta-D-glucosamine 1,4'-bisphosphate. ATP + Lipid A disaccharide <=> ADP + 2,3,2'3'-Tetrakis(3-hydroxytetradecanoyl)-D-glucosaminyl-1,6-beta-D-glucosamine 1,4'-bisphosphate (R04657, EC 2.7.1.130). Catalysed by tetraacyldisaccharide 4'-kinase: lpxK (AAGW17_00625).
(7) 2,3,2'3'-Tetrakis(3-hydroxytetradecanoyl)-D-glucosaminyl-1,6-beta-D-glucosamine 1,4'-bisphosphate <=> 3-Deoxy-D-manno-octulosonyl-lipid IV(A). 2,3,2'3'-Tetrakis(3-hydroxytetradecanoyl)-D-glucosaminyl-1,6-beta-D-glucosamine 1,4'-bisphosphate + CMP-3-deoxy-D-manno-octulosonate <=> 3-Deoxy-D-manno-octulosonyl-lipid IV(A) + CMP (R04658, EC 2.4.99.12). Catalysed by 3-deoxy-D-manno-octulosonic-acid transferase: waaA (AAGW17_01965).
(8) 3-Deoxy-D-manno-octulosonyl-lipid IV(A) <=> KDO2-lipid IVA. 3-Deoxy-D-manno-octulosonyl-lipid IV(A) + CMP-3-deoxy-D-manno-octulosonate <=> KDO2-lipid IVA + CMP (R05074, EC 2.4.99.13). Catalysed by 3-deoxy-D-manno-octulosonic-acid transferase: waaA.
(9) KDO2-lipid IVA <=> Lauroyl-KDO2-lipid IV(A). Dodecanoyl-[acyl-carrier protein] + KDO2-lipid IVA <=> Lauroyl-KDO2-lipid IV(A) + Acyl-carrier protein (R05146, EC 2.3.1.241). Catalysed by Kdo2-lipid IVA lauroyltransferase/acyltransferase: AAGW17_00620.
(10) Lauroyl-KDO2-lipid IV(A) <=> KDO2-lipid A. Reaction R05075.

## Reaction sequence 8 (genes listed for only part of it)
(1) L-Aspartate <=> 4-Phospho-L-aspartate. Reaction R00480.
(2) 4-Phospho-L-aspartate <=> L-Aspartate 4-semialdehyde. L-Aspartate 4-semialdehyde + Orthophosphate + NADP+ <=> 4-Phospho-L-aspartate + NADPH + H+ (R02291, EC 1.2.1.11). Catalysed by aspartate-semialdehyde dehydrogenase: asd (AAGW17_03295).
(3) L-Aspartate 4-semialdehyde <=> (2S,4S)-4-Hydroxy-2,3,4,5-tetrahydrodipicolinate. L-Aspartate 4-semialdehyde + Pyruvate <=> (2S,4S)-4-Hydroxy-2,3,4,5-tetrahydrodipicolinate + H2O (R10147, EC 4.3.3.7). Catalysed by 4-hydroxy-tetrahydrodipicolinate synthase: dapA (AAGW17_03930).
(4) (2S,4S)-4-Hydroxy-2,3,4,5-tetrahydrodipicolinate <=> 2,3,4,5-Tetrahydrodipicolinate. 2,3,4,5-Tetrahydrodipicolinate + NAD+ + H2O <=> (2S,4S)-4-Hydroxy-2,3,4,5-tetrahydrodipicolinate + NADH + H+ (R04198, EC 1.17.1.8). Catalysed by 4-hydroxy-tetrahydrodipicolinate reductase: dapB (AAGW17_02415). Alternatively: 2,3,4,5-Tetrahydrodipicolinate + NADP+ + H2O <=> (2S,4S)-4-Hydroxy-2,3,4,5-tetrahydrodipicolinate + NADPH + H+ (R04199, EC 1.17.1.8). Catalysed by 4-hydroxy-tetrahydrodipicolinate reductase: dapB.
(5) 2,3,4,5-Tetrahydrodipicolinate <=> N-Succinyl-2-L-amino-6-oxoheptanedioate. Succinyl-CoA + 2,3,4,5-Tetrahydrodipicolinate + H2O <=> CoA + N-Succinyl-2-L-amino-6-oxoheptanedioate (R04365, EC 2.3.1.117). Catalysed by 2,3,4,5-tetrahydropyridine-2,6-dicarboxylate N-succinyltransferase: dapD (AAGW17_02525).
(6) N-Succinyl-2-L-amino-6-oxoheptanedioate <=> N-Succinyl-LL-2,6-diaminoheptanedioate. Reaction R04475.
(7) N-Succinyl-LL-2,6-diaminoheptanedioate <=> LL-2,6-Diaminoheptanedioate. N-Succinyl-LL-2,6-diaminoheptanedioate + H2O <=> Succinate + LL-2,6-Diaminoheptanedioate (R02734, EC 3.5.1.18). Catalysed by succinyl-diaminopimelate desuccinylase: dapE (AAGW17_01480).
(8) LL-2,6-Diaminoheptanedioate <=> meso-2,6-Diaminoheptanedioate (R02735, EC 5.1.1.7). Catalysed by diaminopimelate epimerase: dapF (AAGW17_03850).
(9) meso-2,6-Diaminoheptanedioate <=> L-Lysine. Reaction R00451.

## Reaction sequence 9 (genes listed for only part of it)
(1) L-Glutamate <=> L-Glutamyl-tRNA(Glu). tRNA(Glu) + L-Glutamate + ATP <=> L-Glutamyl-tRNA(Glu) + Diphosphate + AMP (R05578, EC 6.1.1.17). Catalysed by glutamyl-tRNA synthetase: gltX (AAGW17_00150), gltX (AAGW17_03360).
(2) L-Glutamyl-tRNA(Glu) <=> (S)-4-Amino-5-oxopentanoate. Reaction R04109.
(3) (S)-4-Amino-5-oxopentanoate <=> 5-Aminolevulinate. Reaction R02272.
(4) 5-Aminolevulinate <=> Porphobilinogen. 2 5-Aminolevulinate <=> Porphobilinogen + 2 H2O (R00036, EC 4.2.1.24). Catalysed by porphobilinogen synthase: hemB (AAGW17_04785).
(5) Porphobilinogen <=> Hydroxymethylbilane. 4 Porphobilinogen + H2O <=> Hydroxymethylbilane + 4 Ammonia (R00084, EC 2.5.1.61). Catalysed by hydroxymethylbilane synthase: hemC (AAGW17_04625).
(6) Hydroxymethylbilane <=> Uroporphyrinogen III. Reaction R03165.
(7) Uroporphyrinogen III <=> Coproporphyrinogen III. Uroporphyrinogen III <=> Coproporphyrinogen III + 4 CO2 (R03197, EC 4.1.1.37). Catalysed by uroporphyrinogen decarboxylase: hemE (AAGW17_01545).
(8) Coproporphyrinogen III <=> Protoporphyrinogen IX. Coproporphyrinogen III + Oxygen <=> Protoporphyrinogen IX + 2 CO2 + 2 H2O (R03220, EC 1.3.3.3). Catalysed by coproporphyrinogen III oxidase: hemF (AAGW17_01530).
(9) Protoporphyrinogen IX <=> Protoporphyrin. Protoporphyrinogen IX + 3 Acceptor <=> Protoporphyrin + 3 Reduced acceptor (R12605, EC 1.3.99.-). Catalysed by protoporphyrinogen IX oxidase: hemJ (AAGW17_01535).
(10) Protoporphyrin <=> Heme. Protoporphyrin + Fe2+ <=> Heme + 2 H+ (R00310, EC 4.98.1.1). Catalysed by protoporphyrin/coproporphyrin ferrochelatase: hemH (AAGW17_01540).

## Reaction sequence 10 (genes listed for only part of it)
(1) Malonyl-[acyl-carrier protein] <=> Malonyl-[acp] methyl ester. Reaction R09543.
(2) Malonyl-[acp] methyl ester <=> 3-Ketoglutaryl-[acp] methyl ester. Malonyl-[acp] methyl ester + Malonyl-[acyl-carrier protein] <=> 3-Ketoglutaryl-[acp] methyl ester + CO2 + Acyl-carrier protein (R10115, EC 2.3.1.179). Catalysed by 3-oxoacyl-[acyl-carrier-protein] synthase II: fabF.
(3) 3-Ketoglutaryl-[acp] methyl ester <=> 3-Hydroxyglutaryl-[acp] methyl ester. Reaction R10116.
(4) 3-Hydroxyglutaryl-[acp] methyl ester <=> Enoylglutaryl-[acp] methyl ester. 3-Hydroxyglutaryl-[acp] methyl ester <=> Enoylglutaryl-[acp] methyl ester + H2O (R10117, EC 4.2.1.59). Catalysed by 3-hydroxyacyl-[acyl-carrier-protein] dehydratase: fabZ.
(5) Enoylglutaryl-[acp] methyl ester <=> Glutaryl-[acp] methyl ester. Enoylglutaryl-[acp] methyl ester + NADPH + H+ <=> Glutaryl-[acp] methyl ester + NADP+ (R10118, EC 1.3.1.10). Catalysed by enoyl-[acyl-carrier protein] reductase I: fabI.
(6) Glutaryl-[acp] methyl ester <=> 3-Ketopimeloyl-[acp] methyl ester. Glutaryl-[acp] methyl ester + Malonyl-[acyl-carrier protein] <=> 3-Ketopimeloyl-[acp] methyl ester + CO2 + Acyl-carrier protein (R10119, EC 2.3.1.179). Catalysed by 3-oxoacyl-[acyl-carrier-protein] synthase II: fabF.
(7) 3-Ketopimeloyl-[acp] methyl ester <=> 3-Hydroxypimeloyl-[acp] methyl ester. Reaction R10120.
(8) 3-Hydroxypimeloyl-[acp] methyl ester <=> Enoylpimeloyl-[acp] methyl ester. 3-Hydroxypimeloyl-[acp] methyl ester <=> Enoylpimeloyl-[acp] methyl ester + H2O (R10121, EC 4.2.1.59). Catalysed by 3-hydroxyacyl-[acyl-carrier-protein] dehydratase: fabZ.
(9) Enoylpimeloyl-[acp] methyl ester <=> Pimeloyl-[acyl-carrier protein] methyl ester. Enoylpimeloyl-[acp] methyl ester + NADPH + H+ <=> Pimeloyl-[acyl-carrier protein] methyl ester + NADP+ (R10122, EC 1.3.1.10). Catalysed by enoyl-[acyl-carrier protein] reductase I: fabI.
(10) Pimeloyl-[acyl-carrier protein] methyl ester <=> Pimeloyl-[acyl-carrier protein]. Reaction R09725.

## Reaction sequence 11 (genes listed for only part of it)
(1) ADP <=> dADP. Reaction R02017.
(2) dADP <=> dATP. ATP + dADP <=> ADP + dATP (R01137, EC 2.7.4.6). Catalysed by nucleoside-diphosphate kinase: ndk.
(3) New starting compound: GDP <=> dGDP. Reaction R02019.
(4) dGDP <=> dGTP. ATP + dGDP <=> ADP + dGTP (R01857, EC 2.7.4.6). Catalysed by nucleoside-diphosphate kinase: ndk.
(5) New starting compound: CDP <=> dCDP. Reaction R02024.

Name of this pathway: Metabolic pathways - Rickettsia oklahomensis
KEGG pathway rof01100
Class: Pathway map
